SRR9220542.asm1 (Gibbons-Lab/2021_microbiome_course_data): Purine and Pyrimidine Biosynthesis
Organism: an organism or community that the file does not name
31 reactions and 35 genes.
The model file names no subsystems; reactions are grouped by the subsystem or pathway that their identifiers have in BiGG, VMH, KEGG or MetaCyc, so a group may be only a fragment of its pathway.

1. Phosphoribosylaminoimidazole carboxylase (mutase rxn), EC 5.4.99.18
   5-amino-1-(5-phospho-D-ribosyl)imidazole-4-carboxylate <-> 5-phosphoribosyl-5-carboxyaminoimidazole  (cytosol)
   Genes: k141_62_10

2. Aminoimidazole riboside kinase
   Aminoimidazole-riboside + ATP -> ADP + 5-amino-1-(5-phospho-D-ribosyl)imidazole + 3 H+  (cytosol)
   Genes: k141_249_29

3. Phosphoribosylaminoimidazole carboxylase, EC 6.3.4.18
   5-amino-1-(5-phospho-D-ribosyl)imidazole + ATP + Bicarbonate -> 5-phosphoribosyl-5-carboxyaminoimidazole + ADP + H+ + Phosphate  (cytosol)
   Genes: k141_62_11

4. Aspartate carbamoyltransferase, EC 2.1.3.2
   L-Aspartate + Carbamoyl phosphate -> N-Carbamoyl-L-aspartate + H+ + Phosphate  (cytosol)
   Genes: k141_210_6 or k141_26_78 or (k141_210_6 and k141_210_7)

5. Dihydroorotase, EC 3.5.2.3
   (S)-Dihydroorotate + H2O <-> N-Carbamoyl-L-aspartate + H+  (cytosol)
   Genes: k141_100_83 or k141_157_11 or k141_210_6 or k141_236_3

6. CTP synthase (glutamine), EC 6.3.4.2
   ATP + L-Glutamine + H2O + UTP -> ADP + CTP + L-Glutamate + 2 H+ + Phosphate  (cytosol)
   Genes: k141_278_96

7. Dihydoorotic acid dehydrogenase (quinone8)
   (S)-Dihydroorotate + Ubiquinone-8 -> Orotate + Ubiquinol-8  (cytosol)
   Genes: k141_214_41

8. Orotate phosphoribosyltransferase, EC 2.4.2.10
   Orotidine 5'-phosphate + Diphosphate <-> Orotate + 5-Phospho-alpha-D-ribose 1-diphosphate  (cytosol)
   Genes: k141_283_24

9. Glutamine phosphoribosyldiphosphate amidotransferase, EC 2.4.2.14
   L-Glutamine + H2O + 5-Phospho-alpha-D-ribose 1-diphosphate -> L-Glutamate + Diphosphate + 5-Phospho-beta-D-ribosylamine  (cytosol)
   Genes: k141_103_127

10. Phosphoribosylglycinamide synthase, EC 6.3.4.13
   ATP + Glycine + 5-Phospho-beta-D-ribosylamine <-> ADP + N1-(5-Phospho-D-ribosyl)glycinamide + H+ + Phosphate  (cytosol)
   Genes: k141_144_27

11. Phosphoribosylglycinamide formyltransferase, EC 2.1.2.2
   10-Formyltetrahydrofolate + N1-(5-Phospho-D-ribosyl)glycinamide <-> N2-Formyl-N1-(5-phospho-D-ribosyl)glycinamide + H+ + 5,6,7,8-Tetrahydrofolate  (cytosol)
   Genes: k141_144_27 or k141_211_43 or k141_273_77

12. Phosphoribosylformylglycinamidine synthase, EC 6.3.5.3
   ATP + N2-Formyl-N1-(5-phospho-D-ribosyl)glycinamide + L-Glutamine + H2O -> ADP + 2-(Formamido)-N1-(5-phospho-D-ribosyl)acetamidine + L-Glutamate + 2 H+ + Phosphate  (cytosol)
   Genes: k141_285_38

13. Phosphoribosylaminoimidazole synthase, EC 6.3.3.1
   ATP + 2-(Formamido)-N1-(5-phospho-D-ribosyl)acetamidine -> ADP + 5-amino-1-(5-phospho-D-ribosyl)imidazole + H+ + Phosphate  (cytosol)
   Genes: k141_144_27 or k141_211_42

14. Phosphoribosylaminoimidazolecarboxamide formyltransferase, EC 2.1.2.3
   10-Formyltetrahydrofolate + 5-Amino-1-(5-Phospho-D-ribosyl)imidazole-4-carboxamide <-> 5-Formamido-1-(5-phospho-D-ribosyl)imidazole-4-carboxamide + 5,6,7,8-Tetrahydrofolate  (cytosol)
   Genes: k141_144_28

15. IMP cyclohydrolase, EC 2.1.2.3, 3.5.4.10
   H2O + IMP <-> 5-Formamido-1-(5-phospho-D-ribosyl)imidazole-4-carboxamide  (cytosol)
   Genes: k141_144_28

16. GAR transformylase-T, EC 2.1.2.-
   ATP + Formate + N1-(5-Phospho-D-ribosyl)glycinamide -> ADP + N2-Formyl-N1-(5-phospho-D-ribosyl)glycinamide + H+ + Phosphate  (cytosol)
   Genes: k141_211_43 or k141_273_77

17. Dihydroorotic acid (menaquinone-8)
   (S)-Dihydroorotate + Menaquinone 8 -> Menaquinol 8 + Orotate  (cytosol)
   Genes: k141_214_41

18. Dihydoorotic acid dehydrogenase  irreversible, EC 1.3.99.11
   (S)-Dihydroorotate + O2 -> Hydrogen peroxide + Orotate  (cytosol)
   Genes: k141_214_41 or k141_249_15

19. Orotidine-5'-phosphate decarboxylase, EC 4.1.1.23
   H+ + Orotidine 5'-phosphate -> CO2 + UMP  (cytosol)
   Genes: k141_261_27 or k141_283_24

20. Phosphoribosylaminoimidazolesuccinocarboxamide synthase, EC 6.3.2.6
   5-amino-1-(5-phospho-D-ribosyl)imidazole-4-carboxylate + L-Aspartate + ATP -> (S)-2-[5-Amino-1-(5-phospho-D-ribosyl)imidazole-4-carboxamido]succinate + ADP + H+ + Phosphate  (cytosol)
   Genes: k141_211_18

21. Adenylosuccinate lyase, EC 4.3.2.2
   (S)-2-[5-Amino-1-(5-phospho-D-ribosyl)imidazole-4-carboxamido]succinate <-> 5-Amino-1-(5-Phospho-D-ribosyl)imidazole-4-carboxamide + Fumarate  (cytosol)
   Genes: k141_100_13

22. Adenylsuccinate lyase, EC 4.3.2.2
   N6-(1,2-Dicarboxyethyl)-AMP <-> AMP + Fumarate  (cytosol)
   Genes: k141_100_13

23. Fumarate dependent DHORD, EC 1.3.98.1
   (S)-Dihydroorotate + Fumarate -> Orotate + Succinate  (cytosol)
   Genes: k141_214_41

24. Pseudouridine kinase
   ATP + Pseudouridine -> ADP + H+ + Pseudouridine 5 phosphate  (cytosol)
   Genes: k141_169_24

25. YUMP synthetase
   Alpha-D-Ribose 5-phosphate + Uracil <-> H2O + Pseudouridine 5 phosphate  (cytosol)
   Genes: k141_169_25 or k141_26_53 or k141_60_55 or (k141_169_6 and k141_261_11 and k141_32_2)

26. Adenylosuccinate synthase, EC 6.3.4.4
   L-Aspartate + GTP + IMP -> N6-(1,2-Dicarboxyethyl)-AMP + GDP + 2 H+ + Phosphate  (cytosol)
   Genes: k141_37_27

27. Guanylate kinase  GMPdATP, EC 2.7.4.8
   DATP + GMP <-> DADP + GDP  (cytosol)
   Genes: k141_283_17

28. GMP reductase, EC 1.7.1.7
   GMP + 2 H+ + NADPH -> IMP + NADP+ + Ammonium  (cytosol)
   Genes: k141_26_9

29. IMP dehydrogenase, EC 1.1.1.205
   H2O + IMP + NAD+ -> H+ + NADH + Xanthosine 5'-phosphate  (cytosol)
   Genes: k141_211_52

30. GMP synthase, EC 6.3.5.2
   ATP + Ammonium + Xanthosine 5'-phosphate -> AMP + GMP + 2 H+ + Diphosphate  (cytosol)
   Genes: k141_211_51

31. GMP synthase, EC 6.3.5.2
   ATP + L-Glutamine + H2O + Xanthosine 5'-phosphate -> AMP + L-Glutamate + GMP + 2 H+ + Diphosphate  (cytosol)
   Genes: k141_211_51